Cardiolipin Biosynthesis CL(i-19:0/12:0(3-OH)/i-19:0/12:0(3-OH)) (SMP0669448)

Organism: Escherichia coli (strain ATCC 8739 / DSM 1576 / Crooks)
Category: Metabolite Pathway / Metabolic
Propagated by homology from SMP0641553

Summary:
Phospholipids are membrane components in E. coli. The major phospholipids of E. coli are phosphatidylethanolamine, phosphatidylglycerol, and cardiolipin. All phospholipids contain sn-glycerol-3-phosphate esterified with fatty acids at the sn-1 and sn-2 positions. The reaction starts from a glycerone phosphate (dihydroxyacetone phosphate) produced in glycolysis. The glycerone phosphate is transformed into an sn-glycerol 3-phosphate (glycerol 3 phosphate) by NADPH-driven glycerol-3-phosphate dehydrogenase. sn-Glycerol 3-phosphate is transformed to a 1-acyl-sn-glycerol 3-phosphate (lysophosphatidic acid). This can be achieved by an sn-glycerol-3-phosphate acyltransferase that interacts either with a long-chain acyl-CoA or with an acyl-[acp]. The 1-acyl-sn-glycerol 3-phosphate is transformed into a 1,2-diacyl-sn-glycerol 3-phosphate (phosphatidic acid) through a 1-acylglycerol-3-phosphate O-acyltransferase. This compound is then converted into a CPD-diacylglycerol through a CTP phosphatidate cytididyltransferase. CPD-diacylglycerol can be transformed either into an L-1-phosphatidylserine or an L-1-phosphatidylglycerol-phosphate through a phosphatidylserine synthase or a phosphatidylglycerophosphate synthase, respectively. The L-1-phosphatidylserine transforms into L-1-phosphatidylethanolamine through a phosphatidylserine decarboxylase. On the other hand, L-1-phosphatidylglycerol-phosphate gets transformed into an L-1-phosphatidyl-glycerol through a phosphatidylglycerophosphatase. These 2 products combine to produce a cardiolipin and an ethanolamine. The L-1 phosphatidyl-glycerol can also interact with cardiolipin synthase resulting in a glycerol and a cardiolipin.

References:
PMID 8041620, PMID 9278503, PMID 16738553, PMID 10074094, PMID 6251087, PMID 6997313, PMID 1557036, PMID 2995358, PMID 2002065, PMID 9205837, PMID 3042771, PMID 7610040, PMID 2846511, PMID 8940025, PMID 9097039, PMID 2846510, PMID 8905232